modelSCE_PHO (edkerk/pcSecYeastSpecies): Reactions with no subsystem (part 100 of 121)
Organism: Saccharomyces cerevisiae S288C
21266 reactions and 874 genes.

18946. r_YNL331C_peptide_translation
   1510 H2O + 755 ATP + 755 GTP + 28 Ala-tRNA(Ala) + 17 Arg-tRNA(Arg) + 13 Asn-tRNA(Asn) + 19 Asp-tRNA(Asp) + 2 Cys-tRNA(Cys) + 11 Gln-tRNA(Gln) + 28 Glu-tRNA(Glu) + 32 Gly-tRNA(Gly) + 8 His-tRNA(His) + 27 Ile-tRNA(Ile) + 31 Leu-tRNA(Leu) + 27 Lys-tRNA(Lys) + 12 Met-tRNA(Met) + 14 Phe-tRNA(Phe) + 16 Pro-tRNA(Pro) + 29 Ser-tRNA(Ser) + 18 Thr-tRNA(Thr) + 9 Trp-tRNA(Trp) + 13 Tyr-tRNA(Tyr) + 23 Val-tRNA(Val) => 1510 H+ + 1510 phosphate + 755 ADP + 755 GDP + 28 tRNA(Ala) + 17 tRNA(Arg) + 13 tRNA(Asn) + 19 tRNA(Asp) + 2 tRNA(Cys) + 11 tRNA(Gln) + 28 tRNA(Glu) + 32 tRNA(Gly) + 8 tRNA(His) + 27 tRNA(Ile) + 31 tRNA(Leu) + 27 tRNA(Lys) + 12 tRNA(Met) + 14 tRNA(Phe) + 16 tRNA(Pro) + 29 tRNA(Ser) + 18 tRNA(Thr) + 9 tRNA(Trp) + 13 tRNA(Tyr) + 23 tRNA(Val) + YNL331C_peptide  (cytoplasm)

18947. r_YNL333W_peptide_translation
   1198 H2O + 599 ATP + 599 GTP + 34 Ala-tRNA(Ala) + 11 Arg-tRNA(Arg) + 7 Asn-tRNA(Asn) + 15 Asp-tRNA(Asp) + 5 Cys-tRNA(Cys) + 10 Gln-tRNA(Gln) + 26 Glu-tRNA(Glu) + 26 Gly-tRNA(Gly) + 6 His-tRNA(His) + 23 Ile-tRNA(Ile) + 23 Leu-tRNA(Leu) + 22 Lys-tRNA(Lys) + 13 Met-tRNA(Met) + 8 Phe-tRNA(Phe) + 11 Pro-tRNA(Pro) + 16 Ser-tRNA(Ser) + 14 Thr-tRNA(Thr) + 2 Trp-tRNA(Trp) + 3 Tyr-tRNA(Tyr) + 24 Val-tRNA(Val) => 1198 H+ + 1198 phosphate + 599 ADP + 599 GDP + 34 tRNA(Ala) + 11 tRNA(Arg) + 7 tRNA(Asn) + 15 tRNA(Asp) + 5 tRNA(Cys) + 10 tRNA(Gln) + 26 tRNA(Glu) + 26 tRNA(Gly) + 6 tRNA(His) + 23 tRNA(Ile) + 23 tRNA(Leu) + 22 tRNA(Lys) + 13 tRNA(Met) + 8 tRNA(Phe) + 11 tRNA(Pro) + 16 tRNA(Ser) + 14 tRNA(Thr) + 2 tRNA(Trp) + 3 tRNA(Tyr) + 24 tRNA(Val) + YNL333W_peptide  (cytoplasm)

18948. r_YNL334C_peptide_translation
   894 H2O + 447 ATP + 447 GTP + 16 Ala-tRNA(Ala) + 9 Arg-tRNA(Arg) + 13 Asn-tRNA(Asn) + 12 Asp-tRNA(Asp) + 5 Cys-tRNA(Cys) + 10 Gln-tRNA(Gln) + 15 Glu-tRNA(Glu) + 11 Gly-tRNA(Gly) + 7 His-tRNA(His) + 16 Ile-tRNA(Ile) + 19 Leu-tRNA(Leu) + 17 Lys-tRNA(Lys) + 5 Met-tRNA(Met) + 13 Phe-tRNA(Phe) + 7 Pro-tRNA(Pro) + 11 Ser-tRNA(Ser) + 10 Thr-tRNA(Thr) + 2 Trp-tRNA(Trp) + 6 Tyr-tRNA(Tyr) + 19 Val-tRNA(Val) => 894 H+ + 894 phosphate + 447 ADP + 447 GDP + 16 tRNA(Ala) + 9 tRNA(Arg) + 13 tRNA(Asn) + 12 tRNA(Asp) + 5 tRNA(Cys) + 10 tRNA(Gln) + 15 tRNA(Glu) + 11 tRNA(Gly) + 7 tRNA(His) + 16 tRNA(Ile) + 19 tRNA(Leu) + 17 tRNA(Lys) + 5 tRNA(Met) + 13 tRNA(Phe) + 7 tRNA(Pro) + 11 tRNA(Ser) + 10 tRNA(Thr) + 2 tRNA(Trp) + 6 tRNA(Tyr) + 19 tRNA(Val) + YNL334C_peptide  (cytoplasm)

18949. r_YNL335W_peptide_translation
   906 H2O + 453 ATP + 453 GTP + 18 Ala-tRNA(Ala) + 13 Arg-tRNA(Arg) + 12 Asn-tRNA(Asn) + 14 Asp-tRNA(Asp) + 3 Cys-tRNA(Cys) + 8 Gln-tRNA(Gln) + 11 Glu-tRNA(Glu) + 12 Gly-tRNA(Gly) + 6 His-tRNA(His) + 14 Ile-tRNA(Ile) + 19 Leu-tRNA(Leu) + 7 Lys-tRNA(Lys) + 4 Met-tRNA(Met) + 9 Phe-tRNA(Phe) + 11 Pro-tRNA(Pro) + 13 Ser-tRNA(Ser) + 20 Thr-tRNA(Thr) + 3 Trp-tRNA(Trp) + 9 Tyr-tRNA(Tyr) + 20 Val-tRNA(Val) => 906 H+ + 906 phosphate + 453 ADP + 453 GDP + 18 tRNA(Ala) + 13 tRNA(Arg) + 12 tRNA(Asn) + 14 tRNA(Asp) + 3 tRNA(Cys) + 8 tRNA(Gln) + 11 tRNA(Glu) + 12 tRNA(Gly) + 6 tRNA(His) + 14 tRNA(Ile) + 19 tRNA(Leu) + 7 tRNA(Lys) + 4 tRNA(Met) + 9 tRNA(Phe) + 11 tRNA(Pro) + 13 tRNA(Ser) + 20 tRNA(Thr) + 3 tRNA(Trp) + 9 tRNA(Tyr) + 20 tRNA(Val) + YNL335W_peptide  (cytoplasm)

18950. r_YNR001C_peptide_translation
   1922 H2O + 961 ATP + 961 GTP + 41 Ala-tRNA(Ala) + 21 Arg-tRNA(Arg) + 13 Asn-tRNA(Asn) + 19 Asp-tRNA(Asp) + Cys-tRNA(Cys) + 15 Gln-tRNA(Gln) + 39 Glu-tRNA(Glu) + 35 Gly-tRNA(Gly) + 13 His-tRNA(His) + 25 Ile-tRNA(Ile) + 57 Leu-tRNA(Leu) + 39 Lys-tRNA(Lys) + 6 Met-tRNA(Met) + 18 Phe-tRNA(Phe) + 23 Pro-tRNA(Pro) + 36 Ser-tRNA(Ser) + 26 Thr-tRNA(Thr) + 6 Trp-tRNA(Trp) + 20 Tyr-tRNA(Tyr) + 27 Val-tRNA(Val) => 1922 H+ + 1922 phosphate + 961 ADP + 961 GDP + 41 tRNA(Ala) + 21 tRNA(Arg) + 13 tRNA(Asn) + 19 tRNA(Asp) + tRNA(Cys) + 15 tRNA(Gln) + 39 tRNA(Glu) + 35 tRNA(Gly) + 13 tRNA(His) + 25 tRNA(Ile) + 57 tRNA(Leu) + 39 tRNA(Lys) + 6 tRNA(Met) + 18 tRNA(Phe) + 23 tRNA(Pro) + 36 tRNA(Ser) + 26 tRNA(Thr) + 6 tRNA(Trp) + 20 tRNA(Tyr) + 27 tRNA(Val) + YNR001C_peptide  (cytoplasm)

18951. r_YNR008W_peptide_translation
   2650 H2O + 1325 ATP + 1325 GTP + 34 Ala-tRNA(Ala) + 37 Arg-tRNA(Arg) + 41 Asn-tRNA(Asn) + 44 Asp-tRNA(Asp) + 5 Cys-tRNA(Cys) + 22 Gln-tRNA(Gln) + 41 Glu-tRNA(Glu) + 54 Gly-tRNA(Gly) + 22 His-tRNA(His) + 37 Ile-tRNA(Ile) + 55 Leu-tRNA(Leu) + 39 Lys-tRNA(Lys) + 23 Met-tRNA(Met) + 31 Phe-tRNA(Phe) + 27 Pro-tRNA(Pro) + 51 Ser-tRNA(Ser) + 23 Thr-tRNA(Thr) + 16 Trp-tRNA(Trp) + 24 Tyr-tRNA(Tyr) + 36 Val-tRNA(Val) => 2650 H+ + 2650 phosphate + 1325 ADP + 1325 GDP + 34 tRNA(Ala) + 37 tRNA(Arg) + 41 tRNA(Asn) + 44 tRNA(Asp) + 5 tRNA(Cys) + 22 tRNA(Gln) + 41 tRNA(Glu) + 54 tRNA(Gly) + 22 tRNA(His) + 37 tRNA(Ile) + 55 tRNA(Leu) + 39 tRNA(Lys) + 23 tRNA(Met) + 31 tRNA(Phe) + 27 tRNA(Pro) + 51 tRNA(Ser) + 23 tRNA(Thr) + 16 tRNA(Trp) + 24 tRNA(Tyr) + 36 tRNA(Val) + YNR008W_peptide  (cytoplasm)

18952. r_YNR012W_peptide_translation
   2010 H2O + 1005 ATP + 1005 GTP + 32 Ala-tRNA(Ala) + 24 Arg-tRNA(Arg) + 32 Asn-tRNA(Asn) + 35 Asp-tRNA(Asp) + 8 Cys-tRNA(Cys) + 13 Gln-tRNA(Gln) + 22 Glu-tRNA(Glu) + 25 Gly-tRNA(Gly) + 12 His-tRNA(His) + 51 Ile-tRNA(Ile) + 48 Leu-tRNA(Leu) + 34 Lys-tRNA(Lys) + 13 Met-tRNA(Met) + 20 Phe-tRNA(Phe) + 22 Pro-tRNA(Pro) + 35 Ser-tRNA(Ser) + 22 Thr-tRNA(Thr) + 5 Trp-tRNA(Trp) + 14 Tyr-tRNA(Tyr) + 35 Val-tRNA(Val) => 2010 H+ + 2010 phosphate + 1005 ADP + 1005 GDP + 32 tRNA(Ala) + 24 tRNA(Arg) + 32 tRNA(Asn) + 35 tRNA(Asp) + 8 tRNA(Cys) + 13 tRNA(Gln) + 22 tRNA(Glu) + 25 tRNA(Gly) + 12 tRNA(His) + 51 tRNA(Ile) + 48 tRNA(Leu) + 34 tRNA(Lys) + 13 tRNA(Met) + 20 tRNA(Phe) + 22 tRNA(Pro) + 35 tRNA(Ser) + 22 tRNA(Thr) + 5 tRNA(Trp) + 14 tRNA(Tyr) + 35 tRNA(Val) + YNR012W_peptide  (cytoplasm)

18953. r_YNR013C_peptide_translation
   3582 H2O + 1791 ATP + 1791 GTP + 56 Ala-tRNA(Ala) + 25 Arg-tRNA(Arg) + 55 Asn-tRNA(Asn) + 35 Asp-tRNA(Asp) + 10 Cys-tRNA(Cys) + 41 Gln-tRNA(Gln) + 30 Glu-tRNA(Glu) + 37 Gly-tRNA(Gly) + 20 His-tRNA(His) + 76 Ile-tRNA(Ile) + 105 Leu-tRNA(Leu) + 43 Lys-tRNA(Lys) + 31 Met-tRNA(Met) + 47 Phe-tRNA(Phe) + 42 Pro-tRNA(Pro) + 97 Ser-tRNA(Ser) + 57 Thr-tRNA(Thr) + 13 Trp-tRNA(Trp) + 20 Tyr-tRNA(Tyr) + 55 Val-tRNA(Val) => 3582 H+ + 3582 phosphate + 1791 ADP + 1791 GDP + 56 tRNA(Ala) + 25 tRNA(Arg) + 55 tRNA(Asn) + 35 tRNA(Asp) + 10 tRNA(Cys) + 41 tRNA(Gln) + 30 tRNA(Glu) + 37 tRNA(Gly) + 20 tRNA(His) + 76 tRNA(Ile) + 105 tRNA(Leu) + 43 tRNA(Lys) + 31 tRNA(Met) + 47 tRNA(Phe) + 42 tRNA(Pro) + 97 tRNA(Ser) + 57 tRNA(Thr) + 13 tRNA(Trp) + 20 tRNA(Tyr) + 55 tRNA(Val) + YNR013C_peptide  (cytoplasm)

18954. r_YNR016C_peptide_translation
   8938 H2O + 4469 ATP + 4469 GTP + 157 Ala-tRNA(Ala) + 122 Arg-tRNA(Arg) + 102 Asn-tRNA(Asn) + 123 Asp-tRNA(Asp) + 12 Cys-tRNA(Cys) + 80 Gln-tRNA(Gln) + 173 Glu-tRNA(Glu) + 149 Gly-tRNA(Gly) + 53 His-tRNA(His) + 161 Ile-tRNA(Ile) + 199 Leu-tRNA(Leu) + 137 Lys-tRNA(Lys) + 51 Met-tRNA(Met) + 92 Phe-tRNA(Phe) + 105 Pro-tRNA(Pro) + 156 Ser-tRNA(Ser) + 113 Thr-tRNA(Thr) + 24 Trp-tRNA(Trp) + 68 Tyr-tRNA(Tyr) + 157 Val-tRNA(Val) => 8938 H+ + 8938 phosphate + 4469 ADP + 4469 GDP + 157 tRNA(Ala) + 122 tRNA(Arg) + 102 tRNA(Asn) + 123 tRNA(Asp) + 12 tRNA(Cys) + 80 tRNA(Gln) + 173 tRNA(Glu) + 149 tRNA(Gly) + 53 tRNA(His) + 161 tRNA(Ile) + 199 tRNA(Leu) + 137 tRNA(Lys) + 51 tRNA(Met) + 92 tRNA(Phe) + 105 tRNA(Pro) + 156 tRNA(Ser) + 113 tRNA(Thr) + 24 tRNA(Trp) + 68 tRNA(Tyr) + 157 tRNA(Val) + YNR016C_peptide  (cytoplasm)

18955. r_YNR019W_peptide_translation
   2574 H2O + 1287 ATP + 1287 GTP + 37 Ala-tRNA(Ala) + 22 Arg-tRNA(Arg) + 28 Asn-tRNA(Asn) + 29 Asp-tRNA(Asp) + 8 Cys-tRNA(Cys) + 16 Gln-tRNA(Gln) + 33 Glu-tRNA(Glu) + 31 Gly-tRNA(Gly) + 14 His-tRNA(His) + 45 Ile-tRNA(Ile) + 64 Leu-tRNA(Leu) + 41 Lys-tRNA(Lys) + 26 Met-tRNA(Met) + 50 Phe-tRNA(Phe) + 17 Pro-tRNA(Pro) + 51 Ser-tRNA(Ser) + 45 Thr-tRNA(Thr) + 16 Trp-tRNA(Trp) + 28 Tyr-tRNA(Tyr) + 42 Val-tRNA(Val) => 2574 H+ + 2574 phosphate + 1287 ADP + 1287 GDP + 37 tRNA(Ala) + 22 tRNA(Arg) + 28 tRNA(Asn) + 29 tRNA(Asp) + 8 tRNA(Cys) + 16 tRNA(Gln) + 33 tRNA(Glu) + 31 tRNA(Gly) + 14 tRNA(His) + 45 tRNA(Ile) + 64 tRNA(Leu) + 41 tRNA(Lys) + 26 tRNA(Met) + 50 tRNA(Phe) + 17 tRNA(Pro) + 51 tRNA(Ser) + 45 tRNA(Thr) + 16 tRNA(Trp) + 28 tRNA(Tyr) + 42 tRNA(Val) + YNR019W_peptide  (cytoplasm)

18956. r_YNR027W_peptide_translation
   1274 H2O + 637 ATP + 637 GTP + 16 Ala-tRNA(Ala) + 11 Arg-tRNA(Arg) + 11 Asn-tRNA(Asn) + 21 Asp-tRNA(Asp) + 6 Cys-tRNA(Cys) + 16 Gln-tRNA(Gln) + 14 Glu-tRNA(Glu) + 21 Gly-tRNA(Gly) + 6 His-tRNA(His) + 25 Ile-tRNA(Ile) + 38 Leu-tRNA(Leu) + 22 Lys-tRNA(Lys) + 5 Met-tRNA(Met) + 14 Phe-tRNA(Phe) + 9 Pro-tRNA(Pro) + 26 Ser-tRNA(Ser) + 18 Thr-tRNA(Thr) + 3 Trp-tRNA(Trp) + 11 Tyr-tRNA(Tyr) + 25 Val-tRNA(Val) => 1274 H+ + 1274 phosphate + 637 ADP + 637 GDP + 16 tRNA(Ala) + 11 tRNA(Arg) + 11 tRNA(Asn) + 21 tRNA(Asp) + 6 tRNA(Cys) + 16 tRNA(Gln) + 14 tRNA(Glu) + 21 tRNA(Gly) + 6 tRNA(His) + 25 tRNA(Ile) + 38 tRNA(Leu) + 22 tRNA(Lys) + 5 tRNA(Met) + 14 tRNA(Phe) + 9 tRNA(Pro) + 26 tRNA(Ser) + 18 tRNA(Thr) + 3 tRNA(Trp) + 11 tRNA(Tyr) + 25 tRNA(Val) + YNR027W_peptide  (cytoplasm)

18957. r_YNR030W_peptide_translation
   2210 H2O + 1105 ATP + 1105 GTP + 31 Ala-tRNA(Ala) + 13 Arg-tRNA(Arg) + 24 Asn-tRNA(Asn) + 21 Asp-tRNA(Asp) + 4 Cys-tRNA(Cys) + 13 Gln-tRNA(Gln) + 24 Glu-tRNA(Glu) + 27 Gly-tRNA(Gly) + 11 His-tRNA(His) + 47 Ile-tRNA(Ile) + 65 Leu-tRNA(Leu) + 30 Lys-tRNA(Lys) + 18 Met-tRNA(Met) + 45 Phe-tRNA(Phe) + 23 Pro-tRNA(Pro) + 38 Ser-tRNA(Ser) + 42 Thr-tRNA(Thr) + 10 Trp-tRNA(Trp) + 23 Tyr-tRNA(Tyr) + 43 Val-tRNA(Val) => 2210 H+ + 2210 phosphate + 1105 ADP + 1105 GDP + 31 tRNA(Ala) + 13 tRNA(Arg) + 24 tRNA(Asn) + 21 tRNA(Asp) + 4 tRNA(Cys) + 13 tRNA(Gln) + 24 tRNA(Glu) + 27 tRNA(Gly) + 11 tRNA(His) + 47 tRNA(Ile) + 65 tRNA(Leu) + 30 tRNA(Lys) + 18 tRNA(Met) + 45 tRNA(Phe) + 23 tRNA(Pro) + 38 tRNA(Ser) + 42 tRNA(Thr) + 10 tRNA(Trp) + 23 tRNA(Tyr) + 43 tRNA(Val) + YNR030W_peptide  (cytoplasm)

18958. r_YNR033W_peptide_translation
   3154 H2O + 1577 ATP + 1577 GTP + 32 Ala-tRNA(Ala) + 23 Arg-tRNA(Arg) + 40 Asn-tRNA(Asn) + 48 Asp-tRNA(Asp) + 16 Cys-tRNA(Cys) + 36 Gln-tRNA(Gln) + 49 Glu-tRNA(Glu) + 53 Gly-tRNA(Gly) + 17 His-tRNA(His) + 54 Ile-tRNA(Ile) + 76 Leu-tRNA(Leu) + 56 Lys-tRNA(Lys) + 20 Met-tRNA(Met) + 34 Phe-tRNA(Phe) + 37 Pro-tRNA(Pro) + 60 Ser-tRNA(Ser) + 46 Thr-tRNA(Thr) + 11 Trp-tRNA(Trp) + 28 Tyr-tRNA(Tyr) + 52 Val-tRNA(Val) => 3154 H+ + 3154 phosphate + 1577 ADP + 1577 GDP + 32 tRNA(Ala) + 23 tRNA(Arg) + 40 tRNA(Asn) + 48 tRNA(Asp) + 16 tRNA(Cys) + 36 tRNA(Gln) + 49 tRNA(Glu) + 53 tRNA(Gly) + 17 tRNA(His) + 54 tRNA(Ile) + 76 tRNA(Leu) + 56 tRNA(Lys) + 20 tRNA(Met) + 34 tRNA(Phe) + 37 tRNA(Pro) + 60 tRNA(Ser) + 46 tRNA(Thr) + 11 tRNA(Trp) + 28 tRNA(Tyr) + 52 tRNA(Val) + YNR033W_peptide  (cytoplasm)

18959. r_YNR041C_peptide_translation
   1494 H2O + 747 ATP + 747 GTP + 33 Ala-tRNA(Ala) + 21 Arg-tRNA(Arg) + 8 Asn-tRNA(Asn) + 10 Asp-tRNA(Asp) + 6 Cys-tRNA(Cys) + 8 Gln-tRNA(Gln) + 7 Glu-tRNA(Glu) + 35 Gly-tRNA(Gly) + His-tRNA(His) + 22 Ile-tRNA(Ile) + 48 Leu-tRNA(Leu) + 20 Lys-tRNA(Lys) + 16 Met-tRNA(Met) + 19 Phe-tRNA(Phe) + 19 Pro-tRNA(Pro) + 36 Ser-tRNA(Ser) + 17 Thr-tRNA(Thr) + 12 Trp-tRNA(Trp) + 15 Tyr-tRNA(Tyr) + 20 Val-tRNA(Val) => 1494 H+ + 1494 phosphate + 747 ADP + 747 GDP + 33 tRNA(Ala) + 21 tRNA(Arg) + 8 tRNA(Asn) + 10 tRNA(Asp) + 6 tRNA(Cys) + 8 tRNA(Gln) + 7 tRNA(Glu) + 35 tRNA(Gly) + tRNA(His) + 22 tRNA(Ile) + 48 tRNA(Leu) + 20 tRNA(Lys) + 16 tRNA(Met) + 19 tRNA(Phe) + 19 tRNA(Pro) + 36 tRNA(Ser) + 17 tRNA(Thr) + 12 tRNA(Trp) + 15 tRNA(Tyr) + 20 tRNA(Val) + YNR041C_peptide  (cytoplasm)

18960. r_YNR043W_peptide_translation
   1590 H2O + 795 ATP + 795 GTP + 37 Ala-tRNA(Ala) + 16 Arg-tRNA(Arg) + 16 Asn-tRNA(Asn) + 22 Asp-tRNA(Asp) + 5 Cys-tRNA(Cys) + 16 Gln-tRNA(Gln) + 27 Glu-tRNA(Glu) + 18 Gly-tRNA(Gly) + 7 His-tRNA(His) + 19 Ile-tRNA(Ile) + 34 Leu-tRNA(Leu) + 25 Lys-tRNA(Lys) + 11 Met-tRNA(Met) + 20 Phe-tRNA(Phe) + 15 Pro-tRNA(Pro) + 38 Ser-tRNA(Ser) + 31 Thr-tRNA(Thr) + 7 Trp-tRNA(Trp) + 10 Tyr-tRNA(Tyr) + 23 Val-tRNA(Val) => 1590 H+ + 1590 phosphate + 795 ADP + 795 GDP + 37 tRNA(Ala) + 16 tRNA(Arg) + 16 tRNA(Asn) + 22 tRNA(Asp) + 5 tRNA(Cys) + 16 tRNA(Gln) + 27 tRNA(Glu) + 18 tRNA(Gly) + 7 tRNA(His) + 19 tRNA(Ile) + 34 tRNA(Leu) + 25 tRNA(Lys) + 11 tRNA(Met) + 20 tRNA(Phe) + 15 tRNA(Pro) + 38 tRNA(Ser) + 31 tRNA(Thr) + 7 tRNA(Trp) + 10 tRNA(Tyr) + 23 tRNA(Val) + YNR043W_peptide  (cytoplasm)

18961. r_YNR050C_peptide_translation
   1790 H2O + 895 ATP + 895 GTP + 41 Ala-tRNA(Ala) + 15 Arg-tRNA(Arg) + 15 Asn-tRNA(Asn) + 36 Asp-tRNA(Asp) + 4 Cys-tRNA(Cys) + 6 Gln-tRNA(Gln) + 25 Glu-tRNA(Glu) + 32 Gly-tRNA(Gly) + 5 His-tRNA(His) + 28 Ile-tRNA(Ile) + 44 Leu-tRNA(Leu) + 34 Lys-tRNA(Lys) + 10 Met-tRNA(Met) + 14 Phe-tRNA(Phe) + 22 Pro-tRNA(Pro) + 31 Ser-tRNA(Ser) + 28 Thr-tRNA(Thr) + 6 Trp-tRNA(Trp) + 20 Tyr-tRNA(Tyr) + 31 Val-tRNA(Val) => 1790 H+ + 1790 phosphate + 895 ADP + 895 GDP + 41 tRNA(Ala) + 15 tRNA(Arg) + 15 tRNA(Asn) + 36 tRNA(Asp) + 4 tRNA(Cys) + 6 tRNA(Gln) + 25 tRNA(Glu) + 32 tRNA(Gly) + 5 tRNA(His) + 28 tRNA(Ile) + 44 tRNA(Leu) + 34 tRNA(Lys) + 10 tRNA(Met) + 14 tRNA(Phe) + 22 tRNA(Pro) + 31 tRNA(Ser) + 28 tRNA(Thr) + 6 tRNA(Trp) + 20 tRNA(Tyr) + 31 tRNA(Val) + YNR050C_peptide  (cytoplasm)

18962. r_YNR056C_peptide_translation
   2250 H2O + 1125 ATP + 1125 GTP + 29 Ala-tRNA(Ala) + 15 Arg-tRNA(Arg) + 22 Asn-tRNA(Asn) + 15 Asp-tRNA(Asp) + 19 Cys-tRNA(Cys) + 11 Gln-tRNA(Gln) + 20 Glu-tRNA(Glu) + 35 Gly-tRNA(Gly) + 10 His-tRNA(His) + 56 Ile-tRNA(Ile) + 49 Leu-tRNA(Leu) + 20 Lys-tRNA(Lys) + 17 Met-tRNA(Met) + 48 Phe-tRNA(Phe) + 22 Pro-tRNA(Pro) + 63 Ser-tRNA(Ser) + 32 Thr-tRNA(Thr) + 10 Trp-tRNA(Trp) + 20 Tyr-tRNA(Tyr) + 49 Val-tRNA(Val) => 2250 H+ + 2250 phosphate + 1125 ADP + 1125 GDP + 29 tRNA(Ala) + 15 tRNA(Arg) + 22 tRNA(Asn) + 15 tRNA(Asp) + 19 tRNA(Cys) + 11 tRNA(Gln) + 20 tRNA(Glu) + 35 tRNA(Gly) + 10 tRNA(His) + 56 tRNA(Ile) + 49 tRNA(Leu) + 20 tRNA(Lys) + 17 tRNA(Met) + 48 tRNA(Phe) + 22 tRNA(Pro) + 63 tRNA(Ser) + 32 tRNA(Thr) + 10 tRNA(Trp) + 20 tRNA(Tyr) + 49 tRNA(Val) + YNR056C_peptide  (cytoplasm)

18963. r_YNR057C_peptide_translation
   954 H2O + 477 ATP + 477 GTP + 13 Ala-tRNA(Ala) + 4 Arg-tRNA(Arg) + 11 Asn-tRNA(Asn) + 11 Asp-tRNA(Asp) + 3 Cys-tRNA(Cys) + 16 Gln-tRNA(Gln) + 17 Glu-tRNA(Glu) + 15 Gly-tRNA(Gly) + 8 His-tRNA(His) + 11 Ile-tRNA(Ile) + 24 Leu-tRNA(Leu) + 12 Lys-tRNA(Lys) + 6 Met-tRNA(Met) + 7 Phe-tRNA(Phe) + 14 Pro-tRNA(Pro) + 13 Ser-tRNA(Ser) + 20 Thr-tRNA(Thr) + 5 Trp-tRNA(Trp) + 4 Tyr-tRNA(Tyr) + 24 Val-tRNA(Val) => 954 H+ + 954 phosphate + 477 ADP + 477 GDP + 13 tRNA(Ala) + 4 tRNA(Arg) + 11 tRNA(Asn) + 11 tRNA(Asp) + 3 tRNA(Cys) + 16 tRNA(Gln) + 17 tRNA(Glu) + 15 tRNA(Gly) + 8 tRNA(His) + 11 tRNA(Ile) + 24 tRNA(Leu) + 12 tRNA(Lys) + 6 tRNA(Met) + 7 tRNA(Phe) + 14 tRNA(Pro) + 13 tRNA(Ser) + 20 tRNA(Thr) + 5 tRNA(Trp) + 4 tRNA(Tyr) + 24 tRNA(Val) + YNR057C_peptide  (cytoplasm)

18964. r_YNR058W_peptide_translation
   1926 H2O + 963 ATP + 963 GTP + 25 Ala-tRNA(Ala) + 10 Arg-tRNA(Arg) + 23 Asn-tRNA(Asn) + 25 Asp-tRNA(Asp) + 12 Cys-tRNA(Cys) + 22 Gln-tRNA(Gln) + 28 Glu-tRNA(Glu) + 32 Gly-tRNA(Gly) + 18 His-tRNA(His) + 33 Ile-tRNA(Ile) + 41 Leu-tRNA(Leu) + 33 Lys-tRNA(Lys) + 15 Met-tRNA(Met) + 19 Phe-tRNA(Phe) + 23 Pro-tRNA(Pro) + 35 Ser-tRNA(Ser) + 22 Thr-tRNA(Thr) + 7 Trp-tRNA(Trp) + 17 Tyr-tRNA(Tyr) + 41 Val-tRNA(Val) => 1926 H+ + 1926 phosphate + 963 ADP + 963 GDP + 25 tRNA(Ala) + 10 tRNA(Arg) + 23 tRNA(Asn) + 25 tRNA(Asp) + 12 tRNA(Cys) + 22 tRNA(Gln) + 28 tRNA(Glu) + 32 tRNA(Gly) + 18 tRNA(His) + 33 tRNA(Ile) + 41 tRNA(Leu) + 33 tRNA(Lys) + 15 tRNA(Met) + 19 tRNA(Phe) + 23 tRNA(Pro) + 35 tRNA(Ser) + 22 tRNA(Thr) + 7 tRNA(Trp) + 17 tRNA(Tyr) + 41 tRNA(Val) + YNR058W_peptide  (cytoplasm)

18965. r_YNR060W_peptide_translation
   2882 H2O + 1441 ATP + 1441 GTP + 58 Ala-tRNA(Ala) + 33 Arg-tRNA(Arg) + 32 Asn-tRNA(Asn) + 18 Asp-tRNA(Asp) + 12 Cys-tRNA(Cys) + 17 Gln-tRNA(Gln) + 37 Glu-tRNA(Glu) + 44 Gly-tRNA(Gly) + 22 His-tRNA(His) + 50 Ile-tRNA(Ile) + 75 Leu-tRNA(Leu) + 45 Lys-tRNA(Lys) + 17 Met-tRNA(Met) + 44 Phe-tRNA(Phe) + 28 Pro-tRNA(Pro) + 44 Ser-tRNA(Ser) + 42 Thr-tRNA(Thr) + 10 Trp-tRNA(Trp) + 47 Tyr-tRNA(Tyr) + 45 Val-tRNA(Val) => 2882 H+ + 2882 phosphate + 1441 ADP + 1441 GDP + 58 tRNA(Ala) + 33 tRNA(Arg) + 32 tRNA(Asn) + 18 tRNA(Asp) + 12 tRNA(Cys) + 17 tRNA(Gln) + 37 tRNA(Glu) + 44 tRNA(Gly) + 22 tRNA(His) + 50 tRNA(Ile) + 75 tRNA(Leu) + 45 tRNA(Lys) + 17 tRNA(Met) + 44 tRNA(Phe) + 28 tRNA(Pro) + 44 tRNA(Ser) + 42 tRNA(Thr) + 10 tRNA(Trp) + 47 tRNA(Tyr) + 45 tRNA(Val) + YNR060W_peptide  (cytoplasm)

18966. r_YNR067C_peptide_translation
   4474 H2O + 2237 ATP + 2237 GTP + 66 Ala-tRNA(Ala) + 16 Arg-tRNA(Arg) + 66 Asn-tRNA(Asn) + 55 Asp-tRNA(Asp) + 2 Cys-tRNA(Cys) + 44 Gln-tRNA(Gln) + 51 Glu-tRNA(Glu) + 60 Gly-tRNA(Gly) + 14 His-tRNA(His) + 68 Ile-tRNA(Ile) + 92 Leu-tRNA(Leu) + 31 Lys-tRNA(Lys) + 23 Met-tRNA(Met) + 40 Phe-tRNA(Phe) + 41 Pro-tRNA(Pro) + 197 Ser-tRNA(Ser) + 109 Thr-tRNA(Thr) + 13 Trp-tRNA(Trp) + 61 Tyr-tRNA(Tyr) + 69 Val-tRNA(Val) => 4474 H+ + 4474 phosphate + 2237 ADP + 2237 GDP + 66 tRNA(Ala) + 16 tRNA(Arg) + 66 tRNA(Asn) + 55 tRNA(Asp) + 2 tRNA(Cys) + 44 tRNA(Gln) + 51 tRNA(Glu) + 60 tRNA(Gly) + 14 tRNA(His) + 68 tRNA(Ile) + 92 tRNA(Leu) + 31 tRNA(Lys) + 23 tRNA(Met) + 40 tRNA(Phe) + 41 tRNA(Pro) + 197 tRNA(Ser) + 109 tRNA(Thr) + 13 tRNA(Trp) + 61 tRNA(Tyr) + 69 tRNA(Val) + YNR067C_peptide  (cytoplasm)

18967. r_YNR072W_peptide_translation
   2262 H2O + 1131 ATP + 1131 GTP + 34 Ala-tRNA(Ala) + 19 Arg-tRNA(Arg) + 16 Asn-tRNA(Asn) + 21 Asp-tRNA(Asp) + 14 Cys-tRNA(Cys) + 14 Gln-tRNA(Gln) + 28 Glu-tRNA(Glu) + 54 Gly-tRNA(Gly) + 6 His-tRNA(His) + 48 Ile-tRNA(Ile) + 53 Leu-tRNA(Leu) + 29 Lys-tRNA(Lys) + 17 Met-tRNA(Met) + 40 Phe-tRNA(Phe) + 24 Pro-tRNA(Pro) + 41 Ser-tRNA(Ser) + 27 Thr-tRNA(Thr) + 13 Trp-tRNA(Trp) + 25 Tyr-tRNA(Tyr) + 42 Val-tRNA(Val) => 2262 H+ + 2262 phosphate + 1131 ADP + 1131 GDP + 34 tRNA(Ala) + 19 tRNA(Arg) + 16 tRNA(Asn) + 21 tRNA(Asp) + 14 tRNA(Cys) + 14 tRNA(Gln) + 28 tRNA(Glu) + 54 tRNA(Gly) + 6 tRNA(His) + 48 tRNA(Ile) + 53 tRNA(Leu) + 29 tRNA(Lys) + 17 tRNA(Met) + 40 tRNA(Phe) + 24 tRNA(Pro) + 41 tRNA(Ser) + 27 tRNA(Thr) + 13 tRNA(Trp) + 25 tRNA(Tyr) + 42 tRNA(Val) + YNR072W_peptide  (cytoplasm)

18968. r_YNR073C_peptide_translation
   2014 H2O + 1007 ATP + 1007 GTP + 36 Ala-tRNA(Ala) + 20 Arg-tRNA(Arg) + 18 Asn-tRNA(Asn) + 33 Asp-tRNA(Asp) + 7 Cys-tRNA(Cys) + 11 Gln-tRNA(Gln) + 33 Glu-tRNA(Glu) + 30 Gly-tRNA(Gly) + 13 His-tRNA(His) + 27 Ile-tRNA(Ile) + 47 Leu-tRNA(Leu) + 36 Lys-tRNA(Lys) + 21 Met-tRNA(Met) + 14 Phe-tRNA(Phe) + 31 Pro-tRNA(Pro) + 22 Ser-tRNA(Ser) + 32 Thr-tRNA(Thr) + 6 Trp-tRNA(Trp) + 24 Tyr-tRNA(Tyr) + 42 Val-tRNA(Val) => 2014 H+ + 2014 phosphate + 1007 ADP + 1007 GDP + 36 tRNA(Ala) + 20 tRNA(Arg) + 18 tRNA(Asn) + 33 tRNA(Asp) + 7 tRNA(Cys) + 11 tRNA(Gln) + 33 tRNA(Glu) + 30 tRNA(Gly) + 13 tRNA(His) + 27 tRNA(Ile) + 47 tRNA(Leu) + 36 tRNA(Lys) + 21 tRNA(Met) + 14 tRNA(Phe) + 31 tRNA(Pro) + 22 tRNA(Ser) + 32 tRNA(Thr) + 6 tRNA(Trp) + 24 tRNA(Tyr) + 42 tRNA(Val) + YNR073C_peptide  (cytoplasm)

18969. r_YOL011W_peptide_translation
   2750 H2O + 1375 ATP + 1375 GTP + 48 Ala-tRNA(Ala) + 23 Arg-tRNA(Arg) + 54 Asn-tRNA(Asn) + 43 Asp-tRNA(Asp) + 9 Cys-tRNA(Cys) + 21 Gln-tRNA(Gln) + 27 Glu-tRNA(Glu) + 46 Gly-tRNA(Gly) + 8 His-tRNA(His) + 39 Ile-tRNA(Ile) + 60 Leu-tRNA(Leu) + 26 Lys-tRNA(Lys) + 15 Met-tRNA(Met) + 41 Phe-tRNA(Phe) + 32 Pro-tRNA(Pro) + 82 Ser-tRNA(Ser) + 44 Thr-tRNA(Thr) + 11 Trp-tRNA(Trp) + 19 Tyr-tRNA(Tyr) + 39 Val-tRNA(Val) => 2750 H+ + 2750 phosphate + 1375 ADP + 1375 GDP + 48 tRNA(Ala) + 23 tRNA(Arg) + 54 tRNA(Asn) + 43 tRNA(Asp) + 9 tRNA(Cys) + 21 tRNA(Gln) + 27 tRNA(Glu) + 46 tRNA(Gly) + 8 tRNA(His) + 39 tRNA(Ile) + 60 tRNA(Leu) + 26 tRNA(Lys) + 15 tRNA(Met) + 41 tRNA(Phe) + 32 tRNA(Pro) + 82 tRNA(Ser) + 44 tRNA(Thr) + 11 tRNA(Trp) + 19 tRNA(Tyr) + 39 tRNA(Val) + YOL011W_peptide  (cytoplasm)

18970. r_YOL020W_peptide_translation
   2374 H2O + 1187 ATP + 1187 GTP + 41 Ala-tRNA(Ala) + 19 Arg-tRNA(Arg) + 21 Asn-tRNA(Asn) + 21 Asp-tRNA(Asp) + 14 Cys-tRNA(Cys) + 15 Gln-tRNA(Gln) + 21 Glu-tRNA(Glu) + 53 Gly-tRNA(Gly) + 14 His-tRNA(His) + 61 Ile-tRNA(Ile) + 57 Leu-tRNA(Leu) + 30 Lys-tRNA(Lys) + 12 Met-tRNA(Met) + 41 Phe-tRNA(Phe) + 19 Pro-tRNA(Pro) + 55 Ser-tRNA(Ser) + 21 Thr-tRNA(Thr) + 17 Trp-tRNA(Trp) + 16 Tyr-tRNA(Tyr) + 45 Val-tRNA(Val) => 2374 H+ + 2374 phosphate + 1187 ADP + 1187 GDP + 41 tRNA(Ala) + 19 tRNA(Arg) + 21 tRNA(Asn) + 21 tRNA(Asp) + 14 tRNA(Cys) + 15 tRNA(Gln) + 21 tRNA(Glu) + 53 tRNA(Gly) + 14 tRNA(His) + 61 tRNA(Ile) + 57 tRNA(Leu) + 30 tRNA(Lys) + 12 tRNA(Met) + 41 tRNA(Phe) + 19 tRNA(Pro) + 55 tRNA(Ser) + 21 tRNA(Thr) + 17 tRNA(Trp) + 16 tRNA(Tyr) + 45 tRNA(Val) + YOL020W_peptide  (cytoplasm)

18971. r_YOL033W_peptide_translation
   2150 H2O + 1075 ATP + 1075 GTP + 27 Ala-tRNA(Ala) + 29 Arg-tRNA(Arg) + 26 Asn-tRNA(Asn) + 28 Asp-tRNA(Asp) + 11 Cys-tRNA(Cys) + 15 Gln-tRNA(Gln) + 35 Glu-tRNA(Glu) + 28 Gly-tRNA(Gly) + 16 His-tRNA(His) + 35 Ile-tRNA(Ile) + 65 Leu-tRNA(Leu) + 51 Lys-tRNA(Lys) + 13 Met-tRNA(Met) + 26 Phe-tRNA(Phe) + 26 Pro-tRNA(Pro) + 39 Ser-tRNA(Ser) + 24 Thr-tRNA(Thr) + 5 Trp-tRNA(Trp) + 20 Tyr-tRNA(Tyr) + 18 Val-tRNA(Val) => 2150 H+ + 2150 phosphate + 1075 ADP + 1075 GDP + 27 tRNA(Ala) + 29 tRNA(Arg) + 26 tRNA(Asn) + 28 tRNA(Asp) + 11 tRNA(Cys) + 15 tRNA(Gln) + 35 tRNA(Glu) + 28 tRNA(Gly) + 16 tRNA(His) + 35 tRNA(Ile) + 65 tRNA(Leu) + 51 tRNA(Lys) + 13 tRNA(Met) + 26 tRNA(Phe) + 26 tRNA(Pro) + 39 tRNA(Ser) + 24 tRNA(Thr) + 5 tRNA(Trp) + 20 tRNA(Tyr) + 18 tRNA(Val) + YOL033W_peptide  (cytoplasm)

18972. r_YOL049W_peptide_translation
   1970 H2O + 985 ATP + 985 GTP + 25 Ala-tRNA(Ala) + 18 Arg-tRNA(Arg) + 29 Asn-tRNA(Asn) + 30 Asp-tRNA(Asp) + 3 Cys-tRNA(Cys) + 22 Gln-tRNA(Gln) + 37 Glu-tRNA(Glu) + 26 Gly-tRNA(Gly) + 4 His-tRNA(His) + 31 Ile-tRNA(Ile) + 53 Leu-tRNA(Leu) + 42 Lys-tRNA(Lys) + 6 Met-tRNA(Met) + 22 Phe-tRNA(Phe) + 21 Pro-tRNA(Pro) + 42 Ser-tRNA(Ser) + 26 Thr-tRNA(Thr) + 4 Trp-tRNA(Trp) + 25 Tyr-tRNA(Tyr) + 26 Val-tRNA(Val) => 1970 H+ + 1970 phosphate + 985 ADP + 985 GDP + 25 tRNA(Ala) + 18 tRNA(Arg) + 29 tRNA(Asn) + 30 tRNA(Asp) + 3 tRNA(Cys) + 22 tRNA(Gln) + 37 tRNA(Glu) + 26 tRNA(Gly) + 4 tRNA(His) + 31 tRNA(Ile) + 53 tRNA(Leu) + 42 tRNA(Lys) + 6 tRNA(Met) + 22 tRNA(Phe) + 21 tRNA(Pro) + 42 tRNA(Ser) + 26 tRNA(Thr) + 4 tRNA(Trp) + 25 tRNA(Tyr) + 26 tRNA(Val) + YOL049W_peptide  (cytoplasm)

18973. r_YOL052C_peptide_translation
   1590 H2O + 795 ATP + 795 GTP + 15 Ala-tRNA(Ala) + 9 Arg-tRNA(Arg) + 20 Asn-tRNA(Asn) + 28 Asp-tRNA(Asp) + 8 Cys-tRNA(Cys) + 14 Gln-tRNA(Gln) + 30 Glu-tRNA(Glu) + 14 Gly-tRNA(Gly) + 12 His-tRNA(His) + 19 Ile-tRNA(Ile) + 40 Leu-tRNA(Leu) + 35 Lys-tRNA(Lys) + 10 Met-tRNA(Met) + 28 Phe-tRNA(Phe) + 13 Pro-tRNA(Pro) + 28 Ser-tRNA(Ser) + 31 Thr-tRNA(Thr) + 6 Trp-tRNA(Trp) + 19 Tyr-tRNA(Tyr) + 18 Val-tRNA(Val) => 1590 H+ + 1590 phosphate + 795 ADP + 795 GDP + 15 tRNA(Ala) + 9 tRNA(Arg) + 20 tRNA(Asn) + 28 tRNA(Asp) + 8 tRNA(Cys) + 14 tRNA(Gln) + 30 tRNA(Glu) + 14 tRNA(Gly) + 12 tRNA(His) + 19 tRNA(Ile) + 40 tRNA(Leu) + 35 tRNA(Lys) + 10 tRNA(Met) + 28 tRNA(Phe) + 13 tRNA(Pro) + 28 tRNA(Ser) + 31 tRNA(Thr) + 6 tRNA(Trp) + 19 tRNA(Tyr) + 18 tRNA(Val) + YOL052C_peptide  (cytoplasm)

18974. r_YOL055C_peptide_translation
   2210 H2O + 1105 ATP + 1105 GTP + 43 Ala-tRNA(Ala) + 14 Arg-tRNA(Arg) + 25 Asn-tRNA(Asn) + 25 Asp-tRNA(Asp) + 14 Cys-tRNA(Cys) + 14 Gln-tRNA(Gln) + 44 Glu-tRNA(Glu) + 36 Gly-tRNA(Gly) + 13 His-tRNA(His) + 35 Ile-tRNA(Ile) + 48 Leu-tRNA(Leu) + 45 Lys-tRNA(Lys) + 11 Met-tRNA(Met) + 17 Phe-tRNA(Phe) + 28 Pro-tRNA(Pro) + 26 Ser-tRNA(Ser) + 39 Thr-tRNA(Thr) + 6 Trp-tRNA(Trp) + 26 Tyr-tRNA(Tyr) + 43 Val-tRNA(Val) => 2210 H+ + 2210 phosphate + 1105 ADP + 1105 GDP + 43 tRNA(Ala) + 14 tRNA(Arg) + 25 tRNA(Asn) + 25 tRNA(Asp) + 14 tRNA(Cys) + 14 tRNA(Gln) + 44 tRNA(Glu) + 36 tRNA(Gly) + 13 tRNA(His) + 35 tRNA(Ile) + 48 tRNA(Leu) + 45 tRNA(Lys) + 11 tRNA(Met) + 17 tRNA(Phe) + 28 tRNA(Pro) + 26 tRNA(Ser) + 39 tRNA(Thr) + 6 tRNA(Trp) + 26 tRNA(Tyr) + 43 tRNA(Val) + YOL055C_peptide  (cytoplasm)

18975. r_YOL058W_peptide_translation
   1686 H2O + 843 ATP + 843 GTP + 32 Ala-tRNA(Ala) + 20 Arg-tRNA(Arg) + 13 Asn-tRNA(Asn) + 32 Asp-tRNA(Asp) + 9 Cys-tRNA(Cys) + 16 Gln-tRNA(Gln) + 27 Glu-tRNA(Glu) + 27 Gly-tRNA(Gly) + 3 His-tRNA(His) + 24 Ile-tRNA(Ile) + 37 Leu-tRNA(Leu) + 33 Lys-tRNA(Lys) + 8 Met-tRNA(Met) + 17 Phe-tRNA(Phe) + 21 Pro-tRNA(Pro) + 22 Ser-tRNA(Ser) + 27 Thr-tRNA(Thr) + 4 Trp-tRNA(Trp) + 17 Tyr-tRNA(Tyr) + 32 Val-tRNA(Val) => 1686 H+ + 1686 phosphate + 843 ADP + 843 GDP + 32 tRNA(Ala) + 20 tRNA(Arg) + 13 tRNA(Asn) + 32 tRNA(Asp) + 9 tRNA(Cys) + 16 tRNA(Gln) + 27 tRNA(Glu) + 27 tRNA(Gly) + 3 tRNA(His) + 24 tRNA(Ile) + 37 tRNA(Leu) + 33 tRNA(Lys) + 8 tRNA(Met) + 17 tRNA(Phe) + 21 tRNA(Pro) + 22 tRNA(Ser) + 27 tRNA(Thr) + 4 tRNA(Trp) + 17 tRNA(Tyr) + 32 tRNA(Val) + YOL058W_peptide  (cytoplasm)

18976. r_YOL059W_peptide_translation
   1766 H2O + 883 ATP + 883 GTP + 32 Ala-tRNA(Ala) + 21 Arg-tRNA(Arg) + 19 Asn-tRNA(Asn) + 21 Asp-tRNA(Asp) + 7 Cys-tRNA(Cys) + 18 Gln-tRNA(Gln) + 30 Glu-tRNA(Glu) + 29 Gly-tRNA(Gly) + 21 His-tRNA(His) + 31 Ile-tRNA(Ile) + 44 Leu-tRNA(Leu) + 26 Lys-tRNA(Lys) + 9 Met-tRNA(Met) + 16 Phe-tRNA(Phe) + 17 Pro-tRNA(Pro) + 23 Ser-tRNA(Ser) + 25 Thr-tRNA(Thr) + 5 Trp-tRNA(Trp) + 13 Tyr-tRNA(Tyr) + 34 Val-tRNA(Val) => 1766 H+ + 1766 phosphate + 883 ADP + 883 GDP + 32 tRNA(Ala) + 21 tRNA(Arg) + 19 tRNA(Asn) + 21 tRNA(Asp) + 7 tRNA(Cys) + 18 tRNA(Gln) + 30 tRNA(Glu) + 29 tRNA(Gly) + 21 tRNA(His) + 31 tRNA(Ile) + 44 tRNA(Leu) + 26 tRNA(Lys) + 9 tRNA(Met) + 16 tRNA(Phe) + 17 tRNA(Pro) + 23 tRNA(Ser) + 25 tRNA(Thr) + 5 tRNA(Trp) + 13 tRNA(Tyr) + 34 tRNA(Val) + YOL059W_peptide  (cytoplasm)

18977. r_YOL061W_peptide_translation
   1990 H2O + 995 ATP + 995 GTP + 37 Ala-tRNA(Ala) + 20 Arg-tRNA(Arg) + 23 Asn-tRNA(Asn) + 29 Asp-tRNA(Asp) + 7 Cys-tRNA(Cys) + 21 Gln-tRNA(Gln) + 18 Glu-tRNA(Glu) + 32 Gly-tRNA(Gly) + 11 His-tRNA(His) + 40 Ile-tRNA(Ile) + 41 Leu-tRNA(Leu) + 26 Lys-tRNA(Lys) + 11 Met-tRNA(Met) + 14 Phe-tRNA(Phe) + 27 Pro-tRNA(Pro) + 57 Ser-tRNA(Ser) + 37 Thr-tRNA(Thr) + 2 Trp-tRNA(Trp) + 12 Tyr-tRNA(Tyr) + 32 Val-tRNA(Val) => 1990 H+ + 1990 phosphate + 995 ADP + 995 GDP + 37 tRNA(Ala) + 20 tRNA(Arg) + 23 tRNA(Asn) + 29 tRNA(Asp) + 7 tRNA(Cys) + 21 tRNA(Gln) + 18 tRNA(Glu) + 32 tRNA(Gly) + 11 tRNA(His) + 40 tRNA(Ile) + 41 tRNA(Leu) + 26 tRNA(Lys) + 11 tRNA(Met) + 14 tRNA(Phe) + 27 tRNA(Pro) + 57 tRNA(Ser) + 37 tRNA(Thr) + 2 tRNA(Trp) + 12 tRNA(Tyr) + 32 tRNA(Val) + YOL061W_peptide  (cytoplasm)

18978. r_YOL064C_peptide_translation
   1434 H2O + 717 ATP + 717 GTP + 26 Ala-tRNA(Ala) + 14 Arg-tRNA(Arg) + 16 Asn-tRNA(Asn) + 28 Asp-tRNA(Asp) + 6 Cys-tRNA(Cys) + 12 Gln-tRNA(Gln) + 19 Glu-tRNA(Glu) + 29 Gly-tRNA(Gly) + 11 His-tRNA(His) + 25 Ile-tRNA(Ile) + 35 Leu-tRNA(Leu) + 25 Lys-tRNA(Lys) + 4 Met-tRNA(Met) + 13 Phe-tRNA(Phe) + 9 Pro-tRNA(Pro) + 30 Ser-tRNA(Ser) + 18 Thr-tRNA(Thr) + 3 Trp-tRNA(Trp) + 10 Tyr-tRNA(Tyr) + 25 Val-tRNA(Val) => 1434 H+ + 1434 phosphate + 717 ADP + 717 GDP + 26 tRNA(Ala) + 14 tRNA(Arg) + 16 tRNA(Asn) + 28 tRNA(Asp) + 6 tRNA(Cys) + 12 tRNA(Gln) + 19 tRNA(Glu) + 29 tRNA(Gly) + 11 tRNA(His) + 25 tRNA(Ile) + 35 tRNA(Leu) + 25 tRNA(Lys) + 4 tRNA(Met) + 13 tRNA(Phe) + 9 tRNA(Pro) + 30 tRNA(Ser) + 18 tRNA(Thr) + 3 tRNA(Trp) + 10 tRNA(Tyr) + 25 tRNA(Val) + YOL064C_peptide  (cytoplasm)

18979. r_YOL065C_peptide_translation
   1542 H2O + 771 ATP + 771 GTP + 13 Ala-tRNA(Ala) + 17 Arg-tRNA(Arg) + 27 Asn-tRNA(Asn) + 18 Asp-tRNA(Asp) + 9 Cys-tRNA(Cys) + 13 Gln-tRNA(Gln) + 22 Glu-tRNA(Glu) + 25 Gly-tRNA(Gly) + 8 His-tRNA(His) + 22 Ile-tRNA(Ile) + 45 Leu-tRNA(Leu) + 24 Lys-tRNA(Lys) + 4 Met-tRNA(Met) + 18 Phe-tRNA(Phe) + 16 Pro-tRNA(Pro) + 26 Ser-tRNA(Ser) + 28 Thr-tRNA(Thr) + 8 Trp-tRNA(Trp) + 17 Tyr-tRNA(Tyr) + 25 Val-tRNA(Val) => 1542 H+ + 1542 phosphate + 771 ADP + 771 GDP + 13 tRNA(Ala) + 17 tRNA(Arg) + 27 tRNA(Asn) + 18 tRNA(Asp) + 9 tRNA(Cys) + 13 tRNA(Gln) + 22 tRNA(Glu) + 25 tRNA(Gly) + 8 tRNA(His) + 22 tRNA(Ile) + 45 tRNA(Leu) + 24 tRNA(Lys) + 4 tRNA(Met) + 18 tRNA(Phe) + 16 tRNA(Pro) + 26 tRNA(Ser) + 28 tRNA(Thr) + 8 tRNA(Trp) + 17 tRNA(Tyr) + 25 tRNA(Val) + YOL065C_peptide  (cytoplasm)

18980. r_YOL066C_peptide_translation
   2370 H2O + 1185 ATP + 1185 GTP + 31 Ala-tRNA(Ala) + 34 Arg-tRNA(Arg) + 32 Asn-tRNA(Asn) + 40 Asp-tRNA(Asp) + 13 Cys-tRNA(Cys) + 15 Gln-tRNA(Gln) + 45 Glu-tRNA(Glu) + 37 Gly-tRNA(Gly) + 18 His-tRNA(His) + 32 Ile-tRNA(Ile) + 42 Leu-tRNA(Leu) + 42 Lys-tRNA(Lys) + 13 Met-tRNA(Met) + 20 Phe-tRNA(Phe) + 37 Pro-tRNA(Pro) + 32 Ser-tRNA(Ser) + 39 Thr-tRNA(Thr) + 6 Trp-tRNA(Trp) + 24 Tyr-tRNA(Tyr) + 40 Val-tRNA(Val) => 2370 H+ + 2370 phosphate + 1185 ADP + 1185 GDP + 31 tRNA(Ala) + 34 tRNA(Arg) + 32 tRNA(Asn) + 40 tRNA(Asp) + 13 tRNA(Cys) + 15 tRNA(Gln) + 45 tRNA(Glu) + 37 tRNA(Gly) + 18 tRNA(His) + 32 tRNA(Ile) + 42 tRNA(Leu) + 42 tRNA(Lys) + 13 tRNA(Met) + 20 tRNA(Phe) + 37 tRNA(Pro) + 32 tRNA(Ser) + 39 tRNA(Thr) + 6 tRNA(Trp) + 24 tRNA(Tyr) + 40 tRNA(Val) + YOL066C_peptide  (cytoplasm)

18981. r_YOL068C_peptide_translation
   2018 H2O + 1009 ATP + 1009 GTP + 21 Ala-tRNA(Ala) + 18 Arg-tRNA(Arg) + 31 Asn-tRNA(Asn) + 33 Asp-tRNA(Asp) + 11 Cys-tRNA(Cys) + 18 Gln-tRNA(Gln) + 25 Glu-tRNA(Glu) + 20 Gly-tRNA(Gly) + 14 His-tRNA(His) + 38 Ile-tRNA(Ile) + 56 Leu-tRNA(Leu) + 48 Lys-tRNA(Lys) + 15 Met-tRNA(Met) + 27 Phe-tRNA(Phe) + 25 Pro-tRNA(Pro) + 30 Ser-tRNA(Ser) + 27 Thr-tRNA(Thr) + 3 Trp-tRNA(Trp) + 16 Tyr-tRNA(Tyr) + 28 Val-tRNA(Val) => 2018 H+ + 2018 phosphate + 1009 ADP + 1009 GDP + 21 tRNA(Ala) + 18 tRNA(Arg) + 31 tRNA(Asn) + 33 tRNA(Asp) + 11 tRNA(Cys) + 18 tRNA(Gln) + 25 tRNA(Glu) + 20 tRNA(Gly) + 14 tRNA(His) + 38 tRNA(Ile) + 56 tRNA(Leu) + 48 tRNA(Lys) + 15 tRNA(Met) + 27 tRNA(Phe) + 25 tRNA(Pro) + 30 tRNA(Ser) + 27 tRNA(Thr) + 3 tRNA(Trp) + 16 tRNA(Tyr) + 28 tRNA(Val) + YOL068C_peptide  (cytoplasm)

18982. r_YOL075C_peptide_translation
   5182 H2O + 2591 ATP + 2591 GTP + 76 Ala-tRNA(Ala) + 55 Arg-tRNA(Arg) + 64 Asn-tRNA(Asn) + 60 Asp-tRNA(Asp) + 27 Cys-tRNA(Cys) + 42 Gln-tRNA(Gln) + 69 Glu-tRNA(Glu) + 80 Gly-tRNA(Gly) + 23 His-tRNA(His) + 95 Ile-tRNA(Ile) + 143 Leu-tRNA(Leu) + 69 Lys-tRNA(Lys) + 37 Met-tRNA(Met) + 75 Phe-tRNA(Phe) + 43 Pro-tRNA(Pro) + 110 Ser-tRNA(Ser) + 86 Thr-tRNA(Thr) + 11 Trp-tRNA(Trp) + 49 Tyr-tRNA(Tyr) + 81 Val-tRNA(Val) => 5182 H+ + 5182 phosphate + 2591 ADP + 2591 GDP + 76 tRNA(Ala) + 55 tRNA(Arg) + 64 tRNA(Asn) + 60 tRNA(Asp) + 27 tRNA(Cys) + 42 tRNA(Gln) + 69 tRNA(Glu) + 80 tRNA(Gly) + 23 tRNA(His) + 95 tRNA(Ile) + 143 tRNA(Leu) + 69 tRNA(Lys) + 37 tRNA(Met) + 75 tRNA(Phe) + 43 tRNA(Pro) + 110 tRNA(Ser) + 86 tRNA(Thr) + 11 tRNA(Trp) + 49 tRNA(Tyr) + 81 tRNA(Val) + YOL075C_peptide  (cytoplasm)

18983. r_YOL077W_A_peptide_translation
   278 H2O + 139 ATP + 139 GTP + 6 Ala-tRNA(Ala) + 3 Asn-tRNA(Asn) + 4 Asp-tRNA(Asp) + 2 Gln-tRNA(Gln) + 4 Glu-tRNA(Glu) + 5 Gly-tRNA(Gly) + 3 His-tRNA(His) + 4 Ile-tRNA(Ile) + 7 Leu-tRNA(Leu) + 10 Lys-tRNA(Lys) + 3 Met-tRNA(Met) + 3 Phe-tRNA(Phe) + 5 Pro-tRNA(Pro) + 2 Ser-tRNA(Ser) + 3 Thr-tRNA(Thr) + 2 Tyr-tRNA(Tyr) + 3 Val-tRNA(Val) => 278 H+ + 278 phosphate + 139 ADP + 139 GDP + 6 tRNA(Ala) + 3 tRNA(Asn) + 4 tRNA(Asp) + 2 tRNA(Gln) + 4 tRNA(Glu) + 5 tRNA(Gly) + 3 tRNA(His) + 4 tRNA(Ile) + 7 tRNA(Leu) + 10 tRNA(Lys) + 3 tRNA(Met) + 3 tRNA(Phe) + 5 tRNA(Pro) + 2 tRNA(Ser) + 3 tRNA(Thr) + 2 tRNA(Tyr) + 3 tRNA(Val) + YOL077W_A_peptide  (cytoplasm)

18984. r_YOL086C_peptide_translation
   1398 H2O + 699 ATP + 699 GTP + 35 Ala-tRNA(Ala) + 8 Arg-tRNA(Arg) + 11 Asn-tRNA(Asn) + 16 Asp-tRNA(Asp) + 8 Cys-tRNA(Cys) + 9 Gln-tRNA(Gln) + 20 Glu-tRNA(Glu) + 44 Gly-tRNA(Gly) + 10 His-tRNA(His) + 21 Ile-tRNA(Ile) + 24 Leu-tRNA(Leu) + 24 Lys-tRNA(Lys) + 8 Met-tRNA(Met) + 8 Phe-tRNA(Phe) + 13 Pro-tRNA(Pro) + 21 Ser-tRNA(Ser) + 14 Thr-tRNA(Thr) + 5 Trp-tRNA(Trp) + 14 Tyr-tRNA(Tyr) + 36 Val-tRNA(Val) => 1398 H+ + 1398 phosphate + 699 ADP + 699 GDP + 35 tRNA(Ala) + 8 tRNA(Arg) + 11 tRNA(Asn) + 16 tRNA(Asp) + 8 tRNA(Cys) + 9 tRNA(Gln) + 20 tRNA(Glu) + 44 tRNA(Gly) + 10 tRNA(His) + 21 tRNA(Ile) + 24 tRNA(Leu) + 24 tRNA(Lys) + 8 tRNA(Met) + 8 tRNA(Phe) + 13 tRNA(Pro) + 21 tRNA(Ser) + 14 tRNA(Thr) + 5 tRNA(Trp) + 14 tRNA(Tyr) + 36 tRNA(Val) + YOL086C_peptide  (cytoplasm)

18985. r_YOL092W_peptide_translation
   1238 H2O + 619 ATP + 619 GTP + 14 Ala-tRNA(Ala) + 8 Arg-tRNA(Arg) + 21 Asn-tRNA(Asn) + 14 Asp-tRNA(Asp) + 5 Cys-tRNA(Cys) + 13 Gln-tRNA(Gln) + 12 Glu-tRNA(Glu) + 17 Gly-tRNA(Gly) + 3 His-tRNA(His) + 30 Ile-tRNA(Ile) + 38 Leu-tRNA(Leu) + 9 Lys-tRNA(Lys) + 9 Met-tRNA(Met) + 22 Phe-tRNA(Phe) + 16 Pro-tRNA(Pro) + 27 Ser-tRNA(Ser) + 8 Thr-tRNA(Thr) + 7 Trp-tRNA(Trp) + 12 Tyr-tRNA(Tyr) + 24 Val-tRNA(Val) => 1238 H+ + 1238 phosphate + 619 ADP + 619 GDP + 14 tRNA(Ala) + 8 tRNA(Arg) + 21 tRNA(Asn) + 14 tRNA(Asp) + 5 tRNA(Cys) + 13 tRNA(Gln) + 12 tRNA(Glu) + 17 tRNA(Gly) + 3 tRNA(His) + 30 tRNA(Ile) + 38 tRNA(Leu) + 9 tRNA(Lys) + 9 tRNA(Met) + 22 tRNA(Phe) + 16 tRNA(Pro) + 27 tRNA(Ser) + 8 tRNA(Thr) + 7 tRNA(Trp) + 12 tRNA(Tyr) + 24 tRNA(Val) + YOL092W_peptide  (cytoplasm)

18986. r_YOL096C_peptide_translation
   1254 H2O + 627 ATP + 627 GTP + 10 Ala-tRNA(Ala) + 18 Arg-tRNA(Arg) + 16 Asn-tRNA(Asn) + 19 Asp-tRNA(Asp) + 9 Cys-tRNA(Cys) + 15 Gln-tRNA(Gln) + 22 Glu-tRNA(Glu) + 16 Gly-tRNA(Gly) + 9 His-tRNA(His) + 22 Ile-tRNA(Ile) + 31 Leu-tRNA(Leu) + 21 Lys-tRNA(Lys) + 12 Met-tRNA(Met) + 14 Phe-tRNA(Phe) + 10 Pro-tRNA(Pro) + 18 Ser-tRNA(Ser) + 16 Thr-tRNA(Thr) + 7 Trp-tRNA(Trp) + 8 Tyr-tRNA(Tyr) + 20 Val-tRNA(Val) => 1254 H+ + 1254 phosphate + 627 ADP + 627 GDP + 10 tRNA(Ala) + 18 tRNA(Arg) + 16 tRNA(Asn) + 19 tRNA(Asp) + 9 tRNA(Cys) + 15 tRNA(Gln) + 22 tRNA(Glu) + 16 tRNA(Gly) + 9 tRNA(His) + 22 tRNA(Ile) + 31 tRNA(Leu) + 21 tRNA(Lys) + 12 tRNA(Met) + 14 tRNA(Phe) + 10 tRNA(Pro) + 18 tRNA(Ser) + 16 tRNA(Thr) + 7 tRNA(Trp) + 8 tRNA(Tyr) + 20 tRNA(Val) + YOL096C_peptide  (cytoplasm)

18987. r_YOL097C_peptide_translation
   1734 H2O + 867 ATP + 867 GTP + 22 Ala-tRNA(Ala) + 16 Arg-tRNA(Arg) + 11 Asn-tRNA(Asn) + 35 Asp-tRNA(Asp) + 6 Cys-tRNA(Cys) + 22 Gln-tRNA(Gln) + 28 Glu-tRNA(Glu) + 25 Gly-tRNA(Gly) + 9 His-tRNA(His) + 19 Ile-tRNA(Ile) + 33 Leu-tRNA(Leu) + 44 Lys-tRNA(Lys) + 9 Met-tRNA(Met) + 35 Phe-tRNA(Phe) + 21 Pro-tRNA(Pro) + 24 Ser-tRNA(Ser) + 27 Thr-tRNA(Thr) + 3 Trp-tRNA(Trp) + 12 Tyr-tRNA(Tyr) + 32 Val-tRNA(Val) => 1734 H+ + 1734 phosphate + 867 ADP + 867 GDP + 22 tRNA(Ala) + 16 tRNA(Arg) + 11 tRNA(Asn) + 35 tRNA(Asp) + 6 tRNA(Cys) + 22 tRNA(Gln) + 28 tRNA(Glu) + 25 tRNA(Gly) + 9 tRNA(His) + 19 tRNA(Ile) + 33 tRNA(Leu) + 44 tRNA(Lys) + 9 tRNA(Met) + 35 tRNA(Phe) + 21 tRNA(Pro) + 24 tRNA(Ser) + 27 tRNA(Thr) + 3 tRNA(Trp) + 12 tRNA(Tyr) + 32 tRNA(Val) + YOL097C_peptide  (cytoplasm)

18988. r_YOL103W_peptide_translation
   2442 H2O + 1221 ATP + 1221 GTP + 45 Ala-tRNA(Ala) + 20 Arg-tRNA(Arg) + 24 Asn-tRNA(Asn) + 22 Asp-tRNA(Asp) + 10 Cys-tRNA(Cys) + 23 Gln-tRNA(Gln) + 25 Glu-tRNA(Glu) + 52 Gly-tRNA(Gly) + 10 His-tRNA(His) + 57 Ile-tRNA(Ile) + 52 Leu-tRNA(Leu) + 32 Lys-tRNA(Lys) + 16 Met-tRNA(Met) + 42 Phe-tRNA(Phe) + 20 Pro-tRNA(Pro) + 55 Ser-tRNA(Ser) + 43 Thr-tRNA(Thr) + 9 Trp-tRNA(Trp) + 15 Tyr-tRNA(Tyr) + 38 Val-tRNA(Val) => 2442 H+ + 2442 phosphate + 1221 ADP + 1221 GDP + 45 tRNA(Ala) + 20 tRNA(Arg) + 24 tRNA(Asn) + 22 tRNA(Asp) + 10 tRNA(Cys) + 23 tRNA(Gln) + 25 tRNA(Glu) + 52 tRNA(Gly) + 10 tRNA(His) + 57 tRNA(Ile) + 52 tRNA(Leu) + 32 tRNA(Lys) + 16 tRNA(Met) + 42 tRNA(Phe) + 20 tRNA(Pro) + 55 tRNA(Ser) + 43 tRNA(Thr) + 9 tRNA(Trp) + 15 tRNA(Tyr) + 38 tRNA(Val) + YOL103W_peptide  (cytoplasm)

18989. r_YOL122C_peptide_translation
   2306 H2O + 1153 ATP + 1153 GTP + 50 Ala-tRNA(Ala) + 21 Arg-tRNA(Arg) + 25 Asn-tRNA(Asn) + 22 Asp-tRNA(Asp) + 15 Cys-tRNA(Cys) + 15 Gln-tRNA(Gln) + 30 Glu-tRNA(Glu) + 31 Gly-tRNA(Gly) + 11 His-tRNA(His) + 55 Ile-tRNA(Ile) + 55 Leu-tRNA(Leu) + 26 Lys-tRNA(Lys) + 16 Met-tRNA(Met) + 28 Phe-tRNA(Phe) + 19 Pro-tRNA(Pro) + 50 Ser-tRNA(Ser) + 29 Thr-tRNA(Thr) + 6 Trp-tRNA(Trp) + 18 Tyr-tRNA(Tyr) + 54 Val-tRNA(Val) => 2306 H+ + 2306 phosphate + 1153 ADP + 1153 GDP + 50 tRNA(Ala) + 21 tRNA(Arg) + 25 tRNA(Asn) + 22 tRNA(Asp) + 15 tRNA(Cys) + 15 tRNA(Gln) + 30 tRNA(Glu) + 31 tRNA(Gly) + 11 tRNA(His) + 55 tRNA(Ile) + 55 tRNA(Leu) + 26 tRNA(Lys) + 16 tRNA(Met) + 28 tRNA(Phe) + 19 tRNA(Pro) + 50 tRNA(Ser) + 29 tRNA(Thr) + 6 tRNA(Trp) + 18 tRNA(Tyr) + 54 tRNA(Val) + YOL122C_peptide  (cytoplasm)

18990. r_YOL126C_peptide_translation
   1514 H2O + 757 ATP + 757 GTP + 24 Ala-tRNA(Ala) + 14 Arg-tRNA(Arg) + 24 Asn-tRNA(Asn) + 20 Asp-tRNA(Asp) + 5 Cys-tRNA(Cys) + 16 Gln-tRNA(Gln) + 14 Glu-tRNA(Glu) + 28 Gly-tRNA(Gly) + 11 His-tRNA(His) + 33 Ile-tRNA(Ile) + 38 Leu-tRNA(Leu) + 17 Lys-tRNA(Lys) + 10 Met-tRNA(Met) + 9 Phe-tRNA(Phe) + 20 Pro-tRNA(Pro) + 37 Ser-tRNA(Ser) + 14 Thr-tRNA(Thr) + 10 Tyr-tRNA(Tyr) + 34 Val-tRNA(Val) => 1514 H+ + 1514 phosphate + 757 ADP + 757 GDP + 24 tRNA(Ala) + 14 tRNA(Arg) + 24 tRNA(Asn) + 20 tRNA(Asp) + 5 tRNA(Cys) + 16 tRNA(Gln) + 14 tRNA(Glu) + 28 tRNA(Gly) + 11 tRNA(His) + 33 tRNA(Ile) + 38 tRNA(Leu) + 17 tRNA(Lys) + 10 tRNA(Met) + 9 tRNA(Phe) + 20 tRNA(Pro) + 37 tRNA(Ser) + 14 tRNA(Thr) + 10 tRNA(Tyr) + 34 tRNA(Val) + YOL126C_peptide  (cytoplasm)

18991. r_YOL130W_peptide_translation
   3442 H2O + 1721 ATP + 1721 GTP + 56 Ala-tRNA(Ala) + 46 Arg-tRNA(Arg) + 47 Asn-tRNA(Asn) + 50 Asp-tRNA(Asp) + 11 Cys-tRNA(Cys) + 33 Gln-tRNA(Gln) + 56 Glu-tRNA(Glu) + 37 Gly-tRNA(Gly) + 25 His-tRNA(His) + 43 Ile-tRNA(Ile) + 60 Leu-tRNA(Leu) + 50 Lys-tRNA(Lys) + 23 Met-tRNA(Met) + 34 Phe-tRNA(Phe) + 46 Pro-tRNA(Pro) + 110 Ser-tRNA(Ser) + 53 Thr-tRNA(Thr) + 7 Trp-tRNA(Trp) + 24 Tyr-tRNA(Tyr) + 49 Val-tRNA(Val) => 3442 H+ + 3442 phosphate + 1721 ADP + 1721 GDP + 56 tRNA(Ala) + 46 tRNA(Arg) + 47 tRNA(Asn) + 50 tRNA(Asp) + 11 tRNA(Cys) + 33 tRNA(Gln) + 56 tRNA(Glu) + 37 tRNA(Gly) + 25 tRNA(His) + 43 tRNA(Ile) + 60 tRNA(Leu) + 50 tRNA(Lys) + 23 tRNA(Met) + 34 tRNA(Phe) + 46 tRNA(Pro) + 110 tRNA(Ser) + 53 tRNA(Thr) + 7 tRNA(Trp) + 24 tRNA(Tyr) + 49 tRNA(Val) + YOL130W_peptide  (cytoplasm)